One subsystem of AGORA2 Salmonella enterica subsp enterica serovar Tennessee str CDC07 0191, a genome-scale metabolic model of Salmonella enterica subsp enterica serovar Tennessee str CDC07 0191, version 2.01: 8 reactions and 5 genes.

1. 2-Inosose dehydratase, EC 4.2.1.44
   2-Inosose → D-2,3-Diketo 4-deoxy-epi-inositol + H2O  (cytosol)
   Genes: Z027_RS0120950
   MetaNetX MNXR73960

2. D-2,3-Diketo 4-deoxy-epi-inositol dehydratase, EC 3.7.1
   D-2,3-Diketo 4-deoxy-epi-inositol + H2O → 2-deoxy-5-keto-D-gluconic acid + H+  (cytosol)
   Genes: Z027_RS0120915
   MetaNetX MNXR87216

3. 5-deoxy-glucuronate isomerase (EC 5.3.1.-), EC 5.3.1.30
   5-Deoxy glucuronic acid ⇌ 2-deoxy-5-keto-D-gluconic acid  (cytosol)
   Genes: Z027_RS0120965
   MetaNetX MNXR18179

4. 2-Deoxy-5-Keto-D-gluconate kinase, EC 2.7.1.92
   ATP + 2-deoxy-5-keto-D-gluconic acid → ADP + 6-phosphonato-5-dehydro-2-deoxy-D-gluconate(3-) + H+  (cytosol)
   Genes: Z027_RS0120965 and Z027_RS0120925
   MetaNetX MNXR8291

5. D-2,3-Dikety 4-deoxy-epi-inisitol dehydratase, EC 3.7.1.22
   D-2,3-Diketo 4-deoxy-epi-inositol + H2O → 5-Deoxy glucuronic acid + H+  (cytosol)
   Genes: Z027_RS0120915
   MetaNetX MNXR75503

6. Myo-Inositol 1-Phosphatase, EC 3.1.3.25
   H2O + 1D-myo-inositol 1-phosphate(2-) → myo-inositol + phosphate  (cytosol)
   Genes: Z027_RS0106610
   Rhea 27673; KEGG R01185; MetaNetX MNXR101570

7. Myo-Inositol 3-Phosphatase, EC 3.1.3.25
   H2O + 1D-myo-inositol 3-phosphate(2-) → myo-inositol + phosphate  (cytosol)
   Genes: Z027_RS0106610
   Rhea 30742; KEGG R01187; MetaNetX MNXR101574

8. Myo-Inositol 4-Phosphatase, EC 3.1.3.25
   H2O + 1D-myo-inositol 4-phosphate(2-) → myo-inositol + phosphate  (cytosol)
   Genes: Z027_RS0106610
   Rhea 30738; KEGG R01186; MetaNetX MNXR101579

Genes: Z027_RS0120950, Z027_RS0120965, Z027_RS0120925, Z027_RS0120915, Z027_RS0106610

Subsystem: Inositol phosphate metabolism